# Cardiolipin Biosynthesis CL(i-13:0/i-18:0/18:2(9Z,11Z)/a-17:0) (SMP0058840, PW059769)

Organism: Homo sapiens
Category: Disease

## Description
Cardiolipin (CL) is an important component of the inner mitochondrial membrane where it constitutes about 20% of the total lipid composition. It is essential for the optimal function of numerous enzymes that are involved in mitochondrial energy metabolism. (Wikipedia) Cardiolipin biosynthesis occurs mainly in the mitochondria, but there also exists an alternative synthesis route for CDP-diacylglycerol that takes place in the endoplasmic reticulum. This second route may supplement this pathway. All membrane-localized enzymes are coloured dark green in the image. First, dihydroxyacetone phosphate (or glycerone phosphate) from glycolysis is used by the cytosolic enzyme glycerol-3-phosphate dehydrogenase [NAD(+)] to synthesize sn-glycerol 3-phosphate. Second, the mitochondrial outer membrane enzyme glycerol-3-phosphate acyltransferase esterifies an acyl-group to the sn-1 position of sn-glycerol 3-phosphate to form 1-acyl-sn-glycerol 3-phosphate (lysophosphatidic acid or LPA). Third, the enzyme 1-acyl-sn-glycerol-3-phosphate acyltransferase converts LPA into phosphatidic acid (PA or 1,2-diacyl-sn-glycerol 3-phosphate) by esterifying an acyl-group to the sn-2 position of the glycerol backbone. PA is then transferred to the inner mitochondrial membrane to continue cardiolipin synthesis. Fourth, magnesium-dependent phosphatidate cytidylyltransferase catalyzes the conversion of PA into CDP-diacylglycerol. Fifth, CDP-diacylglycerol--glycerol-3-phosphate 3-phosphatidyltransferase synthesizes phosphatidylglycerophosphate (PGP). Sixth, phosphatidylglycerophosphatase and protein-tyrosine phosphatase dephosphorylates PGP to form phosphatidylglycerol (PG). Last, cardiolipin synthase catalyzes the synthesis of cardiolipin by transferring a phosphatidyl group from a second CDP-diacylglycerol to PG. It requires a divalent metal cation cofactor. Newly synthesized cardiolipins undergo remodeling, a process carried out by the enzyme tafazzin. A mutated tafazzin gene disrupts this post-synthetic remodeling and causes Barth syndrome (BTHS), an X-linked human disease (PMID: 16973164). BTHS patients seem to lack acyl specificity and consequently, many potential cardiolipin species can exist (PMID: 16226238).

## Proteins
Phosphatidate cytidylyltransferase 2 (CDS2, O95674); Cardiolipin synthase (CRLS1, Q9UJA2); CDP-diacylglycerol--glycerol-3-phosphate 3-phosphatidyltransferase, mitochondrial (PGS1, Q32NB8); Glycerol-3-phosphate acyltransferase 1, mitochondrial (GPAM, Q9HCL2); Glycerol-3-phosphate dehydrogenase [NAD(+)], cytoplasmic (GPD1, P21695); Phosphatidylglycerophosphatase and protein-tyrosine phosphatase 1 (PTPMT1, Q8WUK0); 1-acyl-sn-glycerol-3-phosphate acyltransferase epsilon (AGPAT5, Q9NUQ2)

## Metabolites
CDP-DG(18:2(9Z,11Z)/a-17:0); CDP-DG(i-13:0/i-18:0); CL(i-13:0/i-18:0/18:2(9Z,11Z)/a-17:0); Coenzyme A; Cytidine monophosphate; Cytidine triphosphate; Dihydroxyacetone phosphate; Glycerol 3-phosphate; Hydrogen Ion; Isooctadecanoyl-CoA; Isotridecanoyl-CoA; LPA(i-13:0/0:0); NAD; NADH; PA(i-13:0/i-18:0); PG(i-13:0/i-18:0); PGP(i-13:0/i-18:0); Phosphate; Pyrophosphate; Water

## Reactions and transport
1. NADH + Dihydroxyacetone phosphate + Hydrogen Ion => NAD + Glycerol 3-phosphate; catalysed by Glycerol-3-phosphate dehydrogenase [NAD(+)], cytoplasmic (GPD1)
2. Isotridecanoyl-CoA + Glycerol 3-phosphate => Coenzyme A + LPA(i-13:0/0:0); catalysed by Glycerol-3-phosphate acyltransferase 1, mitochondrial (GPAM)
3. LPA(i-13:0/0:0) + Isooctadecanoyl-CoA => Coenzyme A + PA(i-13:0/i-18:0); catalysed by 1-acyl-sn-glycerol-3-phosphate acyltransferase epsilon (AGPAT5)
4. Cytidine triphosphate + PA(i-13:0/i-18:0) => CDP-DG(i-13:0/i-18:0) + Pyrophosphate; catalysed by Phosphatidate cytidylyltransferase 2 (CDS2); EC 2.7.7.41
5. CDP-DG(i-13:0/i-18:0) + Glycerol 3-phosphate => Cytidine monophosphate + PGP(i-13:0/i-18:0); catalysed by CDP-diacylglycerol--glycerol-3-phosphate 3-phosphatidyltransferase, mitochondrial (PGS1); EC 2.7.8.5
6. PGP(i-13:0/i-18:0) + Water => PG(i-13:0/i-18:0) + Phosphate; catalysed by Phosphatidylglycerophosphatase and protein-tyrosine phosphatase 1 (PTPMT1)
7. PG(i-13:0/i-18:0) + CDP-DG(18:2(9Z,11Z)/a-17:0) => Cytidine monophosphate + CL(i-13:0/i-18:0/18:2(9Z,11Z)/a-17:0); catalysed by Cardiolipin synthase (CRLS1)

## Linked pathways
Glycolysis via Dihydroxyacetone phosphate

## References
PMID 16678169, PMID 21173190, PMID 22409430, PMID 18238778, PMID 16460752, PMID 24549054, PMID 7772607, PMID 14702039, PMID 17974005